A KEGG organism pathway
Organism: Streptococcus pyogenes MGAS10394 (serotype M6) (Prokaryotes > Bacteria > Bacilli > Streptococcus)
Genes are placed on KEGG's reference pathway by orthology. The organism may not use every step.

Reaction sequence 1 (genes listed for only part of it):
1) Ammonia => L-Glutamine. ATP + L-Glutamate + Ammonia <=> ADP + Orthophosphate + L-Glutamine (R00253, EC 6.3.1.2). Catalysed by glutamine synthetase: M6_Spy1607.
2) L-Glutamine => Carbamoyl phosphate. 2 ATP + L-Glutamine + HCO3- + H2O <=> 2 ADP + Orthophosphate + L-Glutamate + Carbamoyl phosphate (R00575, EC 6.3.5.5). Catalysed by carbamoyl-phosphate synthase large subunit: M6_Spy0662; carbamoyl-phosphate synthase small subunit: M6_Spy0660.
3) Carbamoyl phosphate => L-Citrulline. Carbamoyl phosphate + L-Ornithine <=> Orthophosphate + L-Citrulline (R01398, EC 2.1.3.3). Catalysed by ornithine carbamoyltransferase: M6_Spy1294.
4) L-Citrulline => N-(L-Arginino)succinate. Reaction R01954. No gene is listed for this step.
5) N-(L-Arginino)succinate => L-Arginine. Reaction R01086. No gene is listed for this step.
6) L-Arginine => CO2 + Ammonia. Reaction R13308. No gene is listed for this step.

Further reactions:
  Ammonia <=> Carbamoyl phosphate. ATP + Ammonia + HCO3- <=> ADP + Carbamoyl phosphate + H2O (R00150, EC 2.7.2.2). Catalysed by carbamate kinase: M6_Spy1291.
  L-Arginine <=> L-Citrulline. L-Arginine + H2O <=> L-Citrulline + Ammonia (R00552, EC 3.5.3.6). Catalysed by arginine deiminase: M6_Spy1296.
  L-Glutamine => Ammonia. L-Glutamine + H2O <=> L-Glutamate + Ammonia (R00256, EC 6.3.5.5). Catalysed by carbamoyl-phosphate synthase large subunit: M6_Spy0662; carbamoyl-phosphate synthase small subunit: M6_Spy0660.
  2-Oxoglutarate => L-Glutamate. L-Alanine + 2-Oxoglutarate <=> Pyruvate + L-Glutamate (R00258, EC 2.6.1.2). Catalysed by alanine-synthesizing transaminase: M6_Spy1506.

This pathway is Arginine biosynthesis - Streptococcus pyogenes MGAS10394 (serotype M6).
KEGG pathway spa00220
Class: Metabolism > Amino acid metabolism
